AGORA2 Escherichia coli O104 H4 str 2009EL 2071: Transport, periplasmatic (part 4 of 6)
Organism: Escherichia coli O104 H4 str 2009EL 2071
1164 reactions.

reaction | equation | compartment | EC | gene rule | PMID
Glycine betaine transport via proton symport, reversible, periplasmatic | glycine betaine [periplasm] + proton [periplasm] ⇌ glycine betaine [cytosol] + proton [cytosol] | several | - | - | -
Glycerol 3-phosphate diffusion extracellular to periplasm | Glycerol 3-phosphate [extracellular space] ⇌ Glycerol 3-phosphate [periplasm] | several | - | - | -
sn-Glycerol 3-phosphate transport via ABC system, periplasmatic | ATP [cytosol] + Glycerol 3-phosphate [periplasm] + Water [cytosol] → ADP [cytosol] + Glycerol 3-phosphate [cytosol] + proton [cytosol] + hydrogenphosphate [cytosol] | several | 3.6.3.20 | - | -
glycerol-3-phosphate transport in via proton symport irreversible, periplasmatic | Glycerol 3-phosphate [periplasm] + proton [periplasm] → Glycerol 3-phosphate [cytosol] + proton [cytosol] | several | - | - | -
glycolate diffusion extracellular to periplasm | glycolate [extracellular space] ⇌ glycolate [periplasm] | several | - | - | -
glycolate transport via proton symport, reversible, periplasmatic | glycolate [periplasm] + proton [periplasm] ⇌ glycolate [cytosol] + proton [cytosol] | several | - | - | -
Gly-Cys diffusion extracellular to periplasm | Gly-Cys [extracellular space] ⇌ Gly-Cys [periplasm] | several | - | - | -
Gly-Cys ABC transporter, periplasmatic | ATP [cytosol] + Gly-Cys [periplasm] + Water [cytosol] → ADP [cytosol] + Gly-Cys [cytosol] + proton [cytosol] + hydrogenphosphate [cytosol] | several | - | - | -
Glycerol diffusion extracellular to periplasm | Glycerol [extracellular space] ⇌ Glycerol [periplasm] | several | - | - | -
Glycerol Transport via Channel, periplasmatic | Glycerol [cytosol] ⇌ Glycerol [periplasm] | several | - | - | -
Glycyl-L-glutamine diffusion extracellular to periplasm | Glycyl-L-glutamine [extracellular space] ⇌ Glycyl-L-glutamine [periplasm] | several | - | - | -
Glycyl-L-glutamine transport via ABC system, periplasmatic | ATP [cytosol] + Glycyl-L-glutamine [periplasm] + Water [cytosol] → ADP [cytosol] + Glycyl-L-glutamine [cytosol] + proton [cytosol] + hydrogenphosphate [cytosol] | several | - | - | -
Glycyl-L-glutamate diffusion extracellular to periplasm | Glycyl-L-glutamate [extracellular space] ⇌ Glycyl-L-glutamate [periplasm] | several | - | - | -
Glycyl-L-glutamate transport via ABC system, periplasmatic | ATP [cytosol] + Glycyl-L-glutamate [periplasm] + Water [cytosol] → ADP [cytosol] + Glycyl-L-glutamate [cytosol] + proton [cytosol] + hydrogenphosphate [cytosol] | several | - | - | -
Glycylleucine diffusion extracellular to periplasm | Glycylleucine [extracellular space] ⇌ Glycylleucine [periplasm] | several | - | - | -
Transport of Glycylleucine by the Apical Pept1 Amino Acid Transporters, periplasmatic | Glycylleucine [periplasm] + proton [periplasm] → Glycylleucine [cytosol] + proton [cytosol] | several | - | - | -
Glycyl-L-methionine diffusion extracellular to periplasm | Glycyl-L-methionine [extracellular space] ⇌ Glycyl-L-methionine [periplasm] | several | - | - | -
Glycyl-L-methionine transport via ABC system, periplasmatic | ATP [cytosol] + Glycyl-L-methionine [periplasm] + Water [cytosol] → ADP [cytosol] + Glycyl-L-methionine [cytosol] + proton [cytosol] + hydrogenphosphate [cytosol] | several | - | - | -
Glycylphenylalanine diffusion extracellular to periplasm | Glycylphenylalanine [extracellular space] ⇌ Glycylphenylalanine [periplasm] | several | - | - | -
Glycyl-L-phenylalanine transport via ABC system, periplasmatic | ATP [cytosol] + Glycylphenylalanine [periplasm] + Water [cytosol] → ADP [cytosol] + Glycylphenylalanine [cytosol] + proton [cytosol] + hydrogenphosphate [cytosol] | several | - | - | -
Glycylproline diffusion extracellular to periplasm | Glycylproline [extracellular space] ⇌ Glycylproline [periplasm] | several | - | - | -
Glycyl-L-proline transport via ABC system, periplasmatic | ATP [cytosol] + Glycylproline [periplasm] + Water [cytosol] → ADP [cytosol] + Glycylproline [cytosol] + proton [cytosol] + hydrogenphosphate [cytosol] | several | - | - | -
Glycyl-L-tyrosine diffusion extracellular to periplasm | Glycyl-L-tyrosine [extracellular space] ⇌ Glycyl-L-tyrosine [periplasm] | several | - | - | -
Glycyl-L-tyrosine transport via ABC system, periplasmatic | ATP [cytosol] + Glycyl-L-tyrosine [periplasm] + Water [cytosol] → ADP [cytosol] + Glycyl-L-tyrosine [cytosol] + proton [cytosol] + hydrogenphosphate [cytosol] | several | - | - | -
Glycine diffusion extracellular to periplasm | Glycine [extracellular space] ⇌ Glycine [periplasm] | several | - | - | -
Glycine Reversible Transport via Proton Symport, periplasmatic | Glycine [periplasm] + proton [periplasm] ⇌ Glycine [cytosol] + proton [cytosol] | several | - | - | -
Gemfibrozil 1-O-Beta-Glucuronide diffusion extracellular to periplasm | Gemfibrozil 1-O-Beta-Glucuronide [extracellular space] ⇌ Gemfibrozil 1-O-Beta-Glucuronide [periplasm] | several | - | - | -
Glucuronate transport in via proton symport Gemfibrozil 1-O-Beta-Glucuronide, periplasmatic | Gemfibrozil 1-O-Beta-Glucuronide [periplasm] + proton [periplasm] → Gemfibrozil 1-O-Beta-Glucuronide [cytosol] + proton [cytosol] | several | - | - | -
M3 Glucuronide diffusion extracellular to periplasm | M3 Glucuronide [extracellular space] ⇌ M3 Glucuronide [periplasm] | several | - | - | -
Glucuronate transport in via proton symport M3 Glucuronide, periplasmatic | M3 Glucuronide [periplasm] + proton [periplasm] → M3 Glucuronide [cytosol] + proton [cytosol] | several | - | - | -
beta-glucuronidase reaction product export Gemfibrozil M3 (Benzoic Acid Metabolite), periplasmatic | Gemfibrozil M3 (Benzoic Acid Metabolite) [cytosol] → Gemfibrozil M3 (Benzoic Acid Metabolite) [periplasm] | several | - | - | -
Gemfibrozil M3 (Benzoic Acid Metabolite) diffusion extracellular to periplasm | Gemfibrozil M3 (Benzoic Acid Metabolite) [extracellular space] ⇌ Gemfibrozil M3 (Benzoic Acid Metabolite) [periplasm] | several | - | - | -
M2 Glucuronide diffusion extracellular to periplasm | M2 Glucuronide [extracellular space] ⇌ M2 Glucuronide [periplasm] | several | - | - | -
Glucuronate transport in via proton symport M2 Glucuronide, periplasmatic | M2 Glucuronide [periplasm] + proton [periplasm] → M2 Glucuronide [cytosol] + proton [cytosol] | several | - | - | -
beta-glucuronidase reaction product export Gemfibrozil M2 (Benzyl Alcohol Metabolite), periplasmatic | Gemfibrozil M2 (Benzyl Alcohol Metabolite) [cytosol] → Gemfibrozil M2 (Benzyl Alcohol Metabolite) [periplasm] | several | - | - | -
Gemfibrozil M2 (Benzyl Alcohol Metabolite) diffusion extracellular to periplasm | Gemfibrozil M2 (Benzyl Alcohol Metabolite) [extracellular space] ⇌ Gemfibrozil M2 (Benzyl Alcohol Metabolite) [periplasm] | several | - | - | -
M1 Glucuronide diffusion extracellular to periplasm | M1 Glucuronide [extracellular space] ⇌ M1 Glucuronide [periplasm] | several | - | - | -
Glucuronate transport in via proton symport M1 Glucuronide, periplasmatic | M1 Glucuronide [periplasm] + proton [periplasm] → M1 Glucuronide [cytosol] + proton [cytosol] | several | - | - | -
beta-glucuronidase reaction product export Gemfibrozil M1 (4-Ring Hydroxylated Metabolite), periplasmatic | Gemfibrozil M1 (4-Ring Hydroxylated Metabolite) [cytosol] → Gemfibrozil M1 (4-Ring Hydroxylated Metabolite) [periplasm] | several | - | - | -
Gemfibrozil M1 (4-Ring Hydroxylated Metabolite) diffusion extracellular to periplasm | Gemfibrozil M1 (4-Ring Hydroxylated Metabolite) [extracellular space] ⇌ Gemfibrozil M1 (4-Ring Hydroxylated Metabolite) [periplasm] | several | - | - | -
beta-glucuronidase reaction product export Gemfibrozil, periplasmatic | Gemfibrozil [cytosol] → Gemfibrozil [periplasm] | several | - | - | -
Gemfibrozil diffusion extracellular to periplasm | Gemfibrozil [extracellular space] ⇌ Gemfibrozil [periplasm] | several | - | - | -
Guanosine diffusion extracellular to periplasm | Guanosine [extracellular space] ⇌ Guanosine [periplasm] | several | - | - | -
Guanosine Transport in via Proton Symport Reversible, periplasmatic | Guanosine [periplasm] + proton [periplasm] ⇌ Guanosine [cytosol] + proton [cytosol] | several | - | - | -
glucuronide-thiomethyl-acetaminophen conjugate diffusion extracellular to periplasm | glucuronide-thiomethyl-acetaminophen conjugate [extracellular space] ⇌ glucuronide-thiomethyl-acetaminophen conjugate [periplasm] | several | - | - | -
Glucuronate transport in via proton symport glucuronide-thiomethyl-acetaminophen conjugate, periplasmatic | glucuronide-thiomethyl-acetaminophen conjugate [periplasm] + proton [periplasm] → glucuronide-thiomethyl-acetaminophen conjugate [cytosol] + proton [cytosol] | several | - | - | -
Water diffusion extracellular to periplasm | Water [extracellular space] ⇌ Water [periplasm] | several | - | - | -
H2O Transport via Diffusion, periplasmatic | Water [periplasm] ⇌ Water [cytosol] | several | - | - | -
hydrogen transport, periplasmatic | Hydrogen [cytosol] ⇌ Hydrogen [periplasm] | several | - | - | -
Hydrogen diffusion extracellular to periplasm | Hydrogen [extracellular space] ⇌ Hydrogen [periplasm] | several | - | - | -
Hexadecanoate (n-C16:0) diffusion extracellular to periplasm | Hexadecanoate (n-C16:0) [extracellular space] ⇌ Hexadecanoate (n-C16:0) [periplasm] | several | - | - | -
Hexadecanoate transport via proton symport, periplasmatic | proton [periplasm] + Hexadecanoate (n-C16:0) [periplasm] → proton [cytosol] + Hexadecanoate (n-C16:0) [cytosol] | several | - | - | -
hexanesulfonate diffusion extracellular to periplasm | hexanesulfonate [extracellular space] ⇌ hexanesulfonate [periplasm] | several | - | - | -
hexanesulfonate transport via ABC system, periplasmatic | ATP [cytosol] + Water [cytosol] + hexanesulfonate [periplasm] → ADP [cytosol] + proton [cytosol] + hexanesulfonate [cytosol] + hydrogenphosphate [cytosol] | several | - | - | -
Mercury (Hg+2) ABC transporter, periplasmatic | ATP [cytosol] + Water [cytosol] + Hg2+ [cytosol] → ADP [cytosol] + proton [cytosol] + Hg2+ [periplasm] + hydrogenphosphate [cytosol] | several | - | - | -
Hg2+ diffusion extracellular to periplasm | Hg2+ [extracellular space] ⇌ Hg2+ [periplasm] | several | - | - | -
L-histidine diffusion extracellular to periplasm | L-histidine [extracellular space] ⇌ L-histidine [periplasm] | several | - | - | -
Transport of L-Histidine by Y+ Transporter, periplasmatic | L-histidine [cytosol] ⇌ L-histidine [periplasm] | several | - | - | -
L-histidine transport via ABC system, periplasmatic | ATP [cytosol] + Water [cytosol] + L-histidine [periplasm] → ADP [cytosol] + proton [cytosol] + L-histidine [cytosol] + hydrogenphosphate [cytosol] | several | 3.6.3.21 | - | -
L histidine transport in via proton symport, periplasmatic | proton [periplasm] + L-histidine [periplasm] → proton [cytosol] + L-histidine [cytosol] | several | - | - | -
Hesperetin 3,7-Diglucuronide diffusion extracellular to periplasm | Hesperetin 3,7-Diglucuronide [extracellular space] ⇌ Hesperetin 3,7-Diglucuronide [periplasm] | several | - | - | -
Glucuronate transport in via proton symport Hesperetin 3 7-Diglucuronide, periplasmatic | proton [periplasm] + Hesperetin 3,7-Diglucuronide [periplasm] → proton [cytosol] + Hesperetin 3,7-Diglucuronide [cytosol] | several | - | - | -
Hesperetin 3-O-Glucuronide 7-Sulfate diffusion extracellular to periplasm | Hesperetin 3-O-Glucuronide 7-Sulfate [extracellular space] ⇌ Hesperetin 3-O-Glucuronide 7-Sulfate [periplasm] | several | - | - | -
Glucuronate transport in via proton symport Hesperetin 3-O-Glucuronide 7-Sulfate, periplasmatic | proton [periplasm] + Hesperetin 3-O-Glucuronide 7-Sulfate [periplasm] → proton [cytosol] + Hesperetin 3-O-Glucuronide 7-Sulfate [cytosol] | several | - | - | -
Hesperetin 3-O-Glucuronide (Aglycone Of Hesperidin) diffusion extracellular to periplasm | Hesperetin 3-O-Glucuronide (Aglycone Of Hesperidin) [extracellular space] ⇌ Hesperetin 3-O-Glucuronide (Aglycone Of Hesperidin) [periplasm] | several | - | - | -
Glucuronate transport in via proton symport Hesperetin 3-O-Glucuronide (Aglycone Of Hesperidin), periplasmatic | proton [periplasm] + Hesperetin 3-O-Glucuronide (Aglycone Of Hesperidin) [periplasm] → proton [cytosol] + Hesperetin 3-O-Glucuronide (Aglycone Of Hesperidin) [cytosol] | several | - | - | -
beta-glucuronidase reaction product export Hesperetin 3-O-Glucuronide (Aglycone Of Hesperidin), periplasmatic | Hesperetin 3-O-Glucuronide (Aglycone Of Hesperidin) [cytosol] → Hesperetin 3-O-Glucuronide (Aglycone Of Hesperidin) [periplasm] | several | - | - | -
beta-glucuronidase reaction product export Hesperetin 3-O-Sulfate, periplasmatic | Hesperetin 3-O-Sulfate [cytosol] → Hesperetin 3-O-Sulfate [periplasm] | several | - | - | -
Hesperetin 3-O-Sulfate diffusion extracellular to periplasm | Hesperetin 3-O-Sulfate [extracellular space] ⇌ Hesperetin 3-O-Sulfate [periplasm] | several | - | - | -
Hesperetin 7-O-Glucuronide 3-Sulfate diffusion extracellular to periplasm | Hesperetin 7-O-Glucuronide 3-Sulfate [extracellular space] ⇌ Hesperetin 7-O-Glucuronide 3-Sulfate [periplasm] | several | - | - | -
Glucuronate transport in via proton symport Hesperetin 7-O-Glucuronide 3-Sulfate, periplasmatic | proton [periplasm] + Hesperetin 7-O-Glucuronide 3-Sulfate [periplasm] → proton [cytosol] + Hesperetin 7-O-Glucuronide 3-Sulfate [cytosol] | several | - | - | -
Hesperetin 7-O-Glucuronide (Aglycone Of Hesperidin) diffusion extracellular to periplasm | Hesperetin 7-O-Glucuronide (Aglycone Of Hesperidin) [extracellular space] ⇌ Hesperetin 7-O-Glucuronide (Aglycone Of Hesperidin) [periplasm] | several | - | - | -
Glucuronate transport in via proton symport Hesperetin 7-O-Glucuronide (Aglycone Of Hesperidin), periplasmatic | proton [periplasm] + Hesperetin 7-O-Glucuronide (Aglycone Of Hesperidin) [periplasm] → proton [cytosol] + Hesperetin 7-O-Glucuronide (Aglycone Of Hesperidin) [cytosol] | several | - | - | -
beta-glucuronidase reaction product export Hesperetin 7-O-Glucuronide (Aglycone Of Hesperidin), periplasmatic | Hesperetin 7-O-Glucuronide (Aglycone Of Hesperidin) [cytosol] → Hesperetin 7-O-Glucuronide (Aglycone Of Hesperidin) [periplasm] | several | - | - | -
beta-glucuronidase reaction product export Hesperetin 7-O-Sulfate, periplasmatic | Hesperetin 7-O-Sulfate [cytosol] → Hesperetin 7-O-Sulfate [periplasm] | several | - | - | -
Hesperetin 7-O-Sulfate diffusion extracellular to periplasm | Hesperetin 7-O-Sulfate [extracellular space] ⇌ Hesperetin 7-O-Sulfate [periplasm] | several | - | - | -
beta-glucuronidase reaction product export Hesperetin, periplasmatic | Hesperetin [cytosol] → Hesperetin [periplasm] | several | - | - | -
Hesperetin diffusion extracellular to periplasm | Hesperetin [extracellular space] ⇌ Hesperetin [periplasm] | several | - | - | -
Hypoxanthine diffusion extracellular to periplasm | Hypoxanthine [extracellular space] ⇌ Hypoxanthine [periplasm] | several | - | - | -
Hypoxanthine transport irreversible, periplasmatic | Hypoxanthine [periplasm] → Hypoxanthine [cytosol] | several | - | - | -
proton diffusion extracellular to periplasm | proton [extracellular space] ⇌ proton [periplasm] | several | - | - | -
ibuprofen acyl glucuronide diffusion extracellular to periplasm | ibuprofen acyl glucuronide [extracellular space] ⇌ ibuprofen acyl glucuronide [periplasm] | several | - | - | -
Glucuronate transport in via proton symport ibuprofen acyl glucuronide, periplasmatic | proton [periplasm] + ibuprofen acyl glucuronide [periplasm] → proton [cytosol] + ibuprofen acyl glucuronide [cytosol] | several | - | - | -
beta-glucuronidase reaction product export ibuprofen-S, periplasmatic | ibuprofen-S [cytosol] → ibuprofen-S [periplasm] | several | - | - | -
ibuprofen-S diffusion extracellular to periplasm | ibuprofen-S [extracellular space] ⇌ ibuprofen-S [periplasm] | several | - | - | -
L-Idonate diffusion extracellular to periplasm | L-Idonate [extracellular space] ⇌ L-Idonate [periplasm] | several | - | - | -
L-idonate transport via proton symport, reversible, periplasmatic | proton [periplasm] + L-Idonate [periplasm] ⇌ proton [cytosol] + L-Idonate [cytosol] | several | 3.6.3 | - | -
L-isoleucine diffusion extracellular to periplasm | L-isoleucine [extracellular space] ⇌ L-isoleucine [periplasm] | several | - | - | -
L-isoleucine transport via ABC system, periplasmatic | ATP [cytosol] + Water [cytosol] + L-isoleucine [periplasm] → ADP [cytosol] + proton [cytosol] + L-isoleucine [cytosol] + hydrogenphosphate [cytosol] | several | - | - | -
L-isoleucine reversible transport via proton symport, periplasmatic | proton [periplasm] + L-isoleucine [periplasm] ⇌ proton [cytosol] + L-isoleucine [cytosol] | several | - | - | -
Transport of L-Isoleucine  via Sodium Symport, periplasmatic | L-isoleucine [periplasm] + Sodium [periplasm] → L-isoleucine [cytosol] + Sodium [cytosol] | several | - | - | -
Indomethacin Glucuronide diffusion extracellular to periplasm | Indomethacin Glucuronide [extracellular space] ⇌ Indomethacin Glucuronide [periplasm] | several | - | - | -
Glucuronate transport in via proton symport Indomethacin Glucuronide, periplasmatic | proton [periplasm] + Indomethacin Glucuronide [periplasm] → proton [cytosol] + Indomethacin Glucuronide [cytosol] | several | - | - | -
beta-glucuronidase reaction product export Indomethacin, periplasmatic | Indomethacin [cytosol] → Indomethacin [periplasm] | several | - | - | -
Indomethacin diffusion extracellular to periplasm | Indomethacin [extracellular space] ⇌ Indomethacin [periplasm] | several | - | - | -
indole-3-acetate diffusion extracellular to periplasm | indole-3-acetate [extracellular space] ⇌ indole-3-acetate [periplasm] | several | - | - | -
Indole-3-acetate transport in via proton symport reversible, periplasmatic | proton [periplasm] + indole-3-acetate [periplasm] ⇌ proton [cytosol] + indole-3-acetate [cytosol] | several | - | - | -
Indole diffusion extracellular to periplasm | Indole [extracellular space] ⇌ Indole [periplasm] | several | - | - | -
Indole transport via proton symport, reversible, periplasmatic | proton [periplasm] + Indole [periplasm] ⇌ proton [cytosol] + Indole [cytosol] | several | - | - | -
Inosine diffusion extracellular to periplasm | Inosine [extracellular space] ⇌ Inosine [periplasm] | several | - | - | -
Inosine Transport in via Proton Symport, Reversible, periplasmatic | proton [periplasm] + Inosine [periplasm] ⇌ proton [cytosol] + Inosine [cytosol] | several | - | - | -
Indanyl Glucuronide M1 diffusion extracellular to periplasm | Indanyl Glucuronide M1 [extracellular space] ⇌ Indanyl Glucuronide M1 [periplasm] | several | - | - | -
Glucuronate transport in via proton symport Indanyl Glucuronide M1, periplasmatic | proton [periplasm] + Indanyl Glucuronide M1 [periplasm] → proton [cytosol] + Indanyl Glucuronide M1 [cytosol] | several | - | - | -
beta-glucuronidase reaction product export Indinavir, periplasmatic | Indinavir [cytosol] → Indinavir [periplasm] | several | - | - | -
Indinavir diffusion extracellular to periplasm | Indinavir [extracellular space] ⇌ Indinavir [periplasm] | several | - | - | -
Isethionic acid diffusion extracellular to periplasm | Isethionic acid [extracellular space] ⇌ Isethionic acid [periplasm] | several | - | - | -
isethionate transport via ABC system, periplasmatic | ATP [cytosol] + Water [cytosol] + Isethionic acid [periplasm] → ADP [cytosol] + proton [cytosol] + Isethionic acid [cytosol] + hydrogenphosphate [cytosol] | several | - | - | -
Isoniazid diffusion extracellular to periplasm | Isoniazid [extracellular space] ⇌ Isoniazid [periplasm] | several | - | - | -
Isoniazid permease, periplasmatic | Isoniazid [periplasm] ⇌ Isoniazid [cytosol] | several | - | - | -
Isosorbide 5-Mononitrate 2-Beta-D-Glucuronide diffusion extracellular to periplasm | Isosorbide 5-Mononitrate 2-Beta-D-Glucuronide [extracellular space] ⇌ Isosorbide 5-Mononitrate 2-Beta-D-Glucuronide [periplasm] | several | - | - | -
Glucuronate transport in via proton symport Isosorbide 5-Mononitrate 2-Beta-D-Glucuronide, periplasmatic | proton [periplasm] + Isosorbide 5-Mononitrate 2-Beta-D-Glucuronide [periplasm] → proton [cytosol] + Isosorbide 5-Mononitrate 2-Beta-D-Glucuronide [cytosol] | several | - | - | -
beta-glucuronidase reaction product export Isosorbide 5-Mononitrate, periplasmatic | Isosorbide 5-Mononitrate [cytosol] → Isosorbide 5-Mononitrate [periplasm] | several | - | - | -
Isosorbide 5-Mononitrate  diffusion extracellular to periplasm | Isosorbide 5-Mononitrate [extracellular space] ⇌ Isosorbide 5-Mononitrate [periplasm] | several | - | - | -
Ketoprofen Glucuronide diffusion extracellular to periplasm | Ketoprofen Glucuronide [extracellular space] ⇌ Ketoprofen Glucuronide [periplasm] | several | - | - | -
Glucuronate transport in via proton symport Ketoprofen Glucuronide, periplasmatic | proton [periplasm] + Ketoprofen Glucuronide [periplasm] → proton [cytosol] + Ketoprofen Glucuronide [cytosol] | several | - | - | -
beta-glucuronidase reaction product export Ketoprofen (2-(3-Benzoylphenyl)Propionic Acid), periplasmatic | Ketoprofen (2-(3-Benzoylphenyl)Propionic Acid) [cytosol] → Ketoprofen (2-(3-Benzoylphenyl)Propionic Acid) [periplasm] | several | - | - | -
Ketoprofen (2-(3-Benzoylphenyl)Propionic Acid) diffusion extracellular to periplasm | Ketoprofen (2-(3-Benzoylphenyl)Propionic Acid) [extracellular space] ⇌ Ketoprofen (2-(3-Benzoylphenyl)Propionic Acid) [periplasm] | several | - | - | -
potassium diffusion extracellular to periplasm | potassium [extracellular space] ⇌ potassium [periplasm] | several | - | - | -
potassium transport via uniport reversible (facilitated diffusion), periplasmatic | potassium [periplasm] ⇌ potassium [cytosol] | several | - | - | -
potassium proton antiporter irreversible, periplasmatic | proton [periplasm] + potassium [cytosol] → proton [cytosol] + potassium [periplasm] | several | - | - | -
Lactulose diffusion extracellular to periplasm | Lactulose [extracellular space] ⇌ Lactulose [periplasm] | several | - | - | -
Lactulose transport via proton symport, periplasmatic | proton [periplasm] + Lactulose [periplasm] ⇌ proton [cytosol] + Lactulose [cytosol] | several | - | - | -
D-lactate diffusion extracellular to periplasm | D-lactate [extracellular space] ⇌ D-lactate [periplasm] | several | - | - | -
D-Lactate Transport via Proton Symport, periplasmatic | proton [periplasm] + D-lactate [periplasm] ⇌ proton [cytosol] + D-lactate [cytosol] | several | - | - | -
L-lactate diffusion extracellular to periplasm | L-lactate [extracellular space] ⇌ L-lactate [periplasm] | several | - | - | -
L-Lactate Reversible Transport via Proton Symport, periplasmatic | proton [periplasm] + L-lactate [periplasm] ⇌ proton [cytosol] + L-lactate [cytosol] | several | - | - | -
Lactose diffusion extracellular to periplasm | Lactose [extracellular space] ⇌ Lactose [periplasm] | several | - | - | -
lactose transport via ABC system (import), periplasmatic | ATP [cytosol] + Water [cytosol] + Lactose [periplasm] → ADP [cytosol] + proton [cytosol] + Lactose [cytosol] + hydrogenphosphate [cytosol] | several | - | - | -
Lactose transport via proton symport, periplasmatic | proton [periplasm] + Lactose [periplasm] ⇌ proton [cytosol] + Lactose [cytosol] | several | - | - | -
L-cysteate(1-) diffusion extracellular to periplasm | L-cysteate(1-) [extracellular space] ⇌ L-cysteate(1-) [periplasm] | several | - | - | -
L-cysteate transport via ABC system, periplasmatic | L-cysteate(1-) [periplasm] + ATP [cytosol] + Water [cytosol] → L-cysteate(1-) [cytosol] + ADP [cytosol] + proton [cytosol] + hydrogenphosphate [cytosol] | several | - | - | -
L-leucine diffusion extracellular to periplasm | L-leucine [extracellular space] ⇌ L-leucine [periplasm] | several | - | - | -
L-leucine transport via ABC system, periplasmatic | ATP [cytosol] + Water [cytosol] + L-leucine [periplasm] → ADP [cytosol] + proton [cytosol] + L-leucine [cytosol] + hydrogenphosphate [cytosol] | several | - | - | -
L-leucine reversible transport via proton symport, periplasmatic | proton [periplasm] + L-leucine [periplasm] ⇌ proton [cytosol] + L-leucine [cytosol] | several | - | - | -
Transport of L-Leucine via Sodium Symport, periplasmatic | L-leucine [periplasm] + Sodium [periplasm] → L-leucine [cytosol] + Sodium [cytosol] | several | - | - | -
beta-glucuronidase reaction product export Losartan-E3174/ losartan-M6, periplasmatic | Losartan-E3174/ losartan-M6 [cytosol] → Losartan-E3174/ losartan-M6 [periplasm] | several | - | - | -
Losartan-E3174/ losartan-M6 diffusion extracellular to periplasm | Losartan-E3174/ losartan-M6 [extracellular space] ⇌ Losartan-E3174/ losartan-M6 [periplasm] | several | - | - | -
Losartan-N1-glucuronide diffusion extracellular to periplasm | Losartan-N1-glucuronide [extracellular space] ⇌ Losartan-N1-glucuronide [periplasm] | several | - | - | -
Glucuronate transport in via proton symport Losartan-N1-glucuronide, periplasmatic | proton [periplasm] + Losartan-N1-glucuronide [periplasm] → proton [cytosol] + Losartan-N1-glucuronide [cytosol] | several | - | - | -
Losartan-M4 (glucuronide derivative) diffusion extracellular to periplasm | Losartan-M4 (glucuronide derivative) [extracellular space] ⇌ Losartan-M4 (glucuronide derivative) [periplasm] | several | - | - | -
Glucuronate transport in via proton symport Losartan-M4 (glucuronide derivative), periplasmatic | proton [periplasm] + Losartan-M4 (glucuronide derivative) [periplasm] → proton [cytosol] + Losartan-M4 (glucuronide derivative) [cytosol] | several | - | - | -
Losartan-N2-glucuronide / Losartan-M7 diffusion extracellular to periplasm | Losartan-N2-glucuronide / Losartan-M7 [extracellular space] ⇌ Losartan-N2-glucuronide / Losartan-M7 [periplasm] | several | - | - | -
Glucuronate transport in via proton symport Losartan-N2-glucuronide / Losartan-M7, periplasmatic | proton [periplasm] + Losartan-N2-glucuronide / Losartan-M7 [periplasm] → proton [cytosol] + Losartan-N2-glucuronide / Losartan-M7 [cytosol] | several | - | - | -
beta-glucuronidase reaction product export Losartan, periplasmatic | Losartan [cytosol] → Losartan [periplasm] | several | - | - | -
Losartan diffusion extracellular to periplasm | Losartan [extracellular space] ⇌ Losartan [periplasm] | several | - | - | -
Glycodeoxycholic Acid diffusion extracellular to periplasm | Glycodeoxycholic Acid [extracellular space] ⇌ Glycodeoxycholic Acid [periplasm] | several | - | - | -
Maltohexaose diffusion extracellular to periplasm | Maltohexaose [extracellular space] ⇌ Maltohexaose [periplasm] | several | - | - | -
maltohexaose transport via ABC system, periplasmatic | ATP [cytosol] + Water [cytosol] + Maltohexaose [periplasm] → ADP [cytosol] + proton [cytosol] + Maltohexaose [cytosol] + hydrogenphosphate [cytosol] | several | - | - | -
maltotriose diffusion extracellular to periplasm | maltotriose [extracellular space] ⇌ maltotriose [periplasm] | several | - | - | -
Maltotriose transport via ABC system, periplasmatic | ATP [cytosol] + Water [cytosol] + maltotriose [periplasm] → ADP [cytosol] + proton [cytosol] + maltotriose [cytosol] + hydrogenphosphate [cytosol] | several | 3.6.3 | - | -
Maltose diffusion extracellular to periplasm | Maltose [extracellular space] ⇌ Maltose [periplasm] | several | - | - | -
maltose transport via ABC system, periplasmatic | ATP [cytosol] + Water [cytosol] + Maltose [periplasm] → ADP [cytosol] + proton [cytosol] + Maltose [cytosol] + hydrogenphosphate [cytosol] | several | 3.6.3.19 | - | -
maltose transport via PEP:Pyr PTS, periplasmatic | Maltose [periplasm] + Phosphoenolpyruvate [cytosol] → Maltose 6-phosphate [cytosol] + Pyruvate [cytosol] | several | - | - | -
(S)-malate(2-) diffusion extracellular to periplasm | L-malate [extracellular space] ⇌ L-malate [periplasm] | several | - | - | -
Malate transport via proton symport (2 H), periplasmatic | 2 proton [periplasm] + L-malate [periplasm] → 2 proton [cytosol] + L-malate [cytosol] | several | - | - | -
L-malate reversible transport via proton symport, periplasmatic | proton [periplasm] + L-malate [periplasm] ⇌ proton [cytosol] + L-malate [cytosol] | several | - | - | -
D-Mannose 6-phosphate diffusion extracellular to periplasm | D-Mannose 6-phosphate [extracellular space] ⇌ D-Mannose 6-phosphate [periplasm] | several | - | - | -
Mannose-6-phosphate transport via phosphate antiport, periplasmatic | D-Mannose 6-phosphate [periplasm] + 2 hydrogenphosphate [cytosol] → D-Mannose 6-phosphate [cytosol] + 2 hydrogenphosphate [periplasm] | several | - | - | -
mannotriose (beta-1,4) diffusion extracellular to periplasm | mannotriose (beta-1,4) [extracellular space] ⇌ mannotriose (beta-1,4) [periplasm] | several | - | - | -
mannotriose transport via ABC transporter, periplasmatic | ATP [cytosol] + Water [cytosol] + mannotriose (beta-1,4) [periplasm] → ADP [cytosol] + proton [cytosol] + mannotriose (beta-1,4) [cytosol] + hydrogenphosphate [cytosol] | several | - | - | -
D-Mannose diffusion extracellular to periplasm | D-Mannose [extracellular space] ⇌ D-Mannose [periplasm] | several | - | - | -
mannose transport via ABC transporter, periplasmatic | ATP [cytosol] + Water [cytosol] + D-Mannose [periplasm] → ADP [cytosol] + proton [cytosol] + D-Mannose [cytosol] + hydrogenphosphate [cytosol] | several | - | - | -
D-mannose transport via PEP:Pyr PTS, periplasmatic | D-Mannose [periplasm] + Phosphoenolpyruvate [cytosol] → D-Mannose 6-phosphate [cytosol] + Pyruvate [cytosol] | several | - | - | -
Midazolam-Glucuronide diffusion extracellular to periplasm | Midazolam-Glucuronide [extracellular space] ⇌ Midazolam-Glucuronide [periplasm] | several | - | - | -
Glucuronate transport in via proton symport Midazolam-glucuronide, periplasmatic | proton [periplasm] + Midazolam-Glucuronide [periplasm] → proton [cytosol] + Midazolam-Glucuronide [cytosol] | several | - | - | -
Midazolam Glucuronide diffusion extracellular to periplasm | Midazolam Glucuronide [extracellular space] ⇌ Midazolam Glucuronide [periplasm] | several | - | - | -
Glucuronate transport in via proton symport Midazolam Glucuronide, periplasmatic | proton [periplasm] + Midazolam Glucuronide [periplasm] → proton [cytosol] + Midazolam Glucuronide [cytosol] | several | - | - | -
beta-glucuronidase reaction product export Midazolam, periplasmatic | Midazolam [cytosol] → Midazolam [periplasm] | several | - | - | -
Midazolam diffusion extracellular to periplasm | Midazolam [extracellular space] ⇌ Midazolam [periplasm] | several | - | - | -
Melibiose diffusion extracellular to periplasm | Melibiose [extracellular space] ⇌ Melibiose [periplasm] | several | - | - | -
Melibiose transport in via symport, reversible, periplasmatic | proton [periplasm] + Melibiose [periplasm] ⇌ proton [cytosol] + Melibiose [cytosol] | several | - | - | -
methanol diffusion extracellular to periplasm | methanol [extracellular space] ⇌ methanol [periplasm] | several | - | - | -
Methanol Diffusion, periplasmatic | methanol [periplasm] ⇌ methanol [cytosol] | several | - | - | -
L-methionyl-L-alanine diffusion extracellular to periplasm | L-methionyl-L-alanine [extracellular space] ⇌ L-methionyl-L-alanine [periplasm] | several | - | - | -
L-methionyl-L-alanine transport via ABC system, periplasmatic | ATP [cytosol] + Water [cytosol] + L-methionyl-L-alanine [periplasm] → ADP [cytosol] + proton [cytosol] + L-methionyl-L-alanine [cytosol] + hydrogenphosphate [cytosol] | several | - | - | -
L-methionine-R-sulfoxide diffusion extracellular to periplasm | L-methionine-R-sulfoxide [extracellular space] ⇌ L-methionine-R-sulfoxide [periplasm] | several | - | - | -
L-methionine R-oxide transport via ABC system, periplasmatic | ATP [cytosol] + Water [cytosol] + L-methionine-R-sulfoxide [periplasm] → ADP [cytosol] + proton [cytosol] + L-methionine-R-sulfoxide [cytosol] + hydrogenphosphate [cytosol] | several | - | - | -
L-Methionine Sulfoxide diffusion extracellular to periplasm | L-Methionine Sulfoxide [extracellular space] ⇌ L-Methionine Sulfoxide [periplasm] | several | - | - | -
L-methionine S-oxide transport via ABC system, periplasmatic | ATP [cytosol] + Water [cytosol] + L-Methionine Sulfoxide [periplasm] → ADP [cytosol] + proton [cytosol] + L-Methionine Sulfoxide [cytosol] + hydrogenphosphate [cytosol] | several | - | - | -
D-Methionine diffusion extracellular to periplasm | D-Methionine [extracellular space] ⇌ D-Methionine [periplasm] | several | - | - | -
D-methionine transport via ABC system, periplasmatic | ATP [cytosol] + Water [cytosol] + D-Methionine [periplasm] → ADP [cytosol] + proton [cytosol] + D-Methionine [cytosol] + hydrogenphosphate [cytosol] | several | - | - | -
L-methionine diffusion extracellular to periplasm | L-methionine [extracellular space] ⇌ L-methionine [periplasm] | several | - | - | -
magnesium diffusion extracellular to periplasm | magnesium [extracellular space] ⇌ magnesium [periplasm] | several | - | - | -
magnesium transport via ABC system, periplasmatic | ATP [cytosol] + Water [cytosol] + magnesium [periplasm] → ADP [cytosol] + proton [cytosol] + magnesium [cytosol] + hydrogenphosphate [cytosol] | several | - | - | -
magnesium transport in/out via permease (no H+), periplasmatic | magnesium [cytosol] ⇌ magnesium [periplasm] | several | - | - | -
Misonidazole Glucuronide diffusion extracellular to periplasm | Misonidazole Glucuronide [extracellular space] ⇌ Misonidazole Glucuronide [periplasm] | several | - | - | -
Glucuronate transport in via proton symport Misonidazole Glucuronide, periplasmatic | proton [periplasm] + Misonidazole Glucuronide [periplasm] → proton [cytosol] + Misonidazole Glucuronide [cytosol] | several | - | - | -
beta-glucuronidase reaction product export Misonidazole, periplasmatic | Misonidazole [cytosol] → Misonidazole [periplasm] | several | - | - | -
Misonidazole diffusion extracellular to periplasm | Misonidazole [extracellular space] ⇌ Misonidazole [periplasm] | several | - | - | -
Menaquinone Secretion/ Uptake (Menaquinone 8), periplasmatic | Menaquinone 8 [cytosol] ⇌ Menaquinone 8 [periplasm] | several | - | - | -
Menaquinone 8 diffusion extracellular to periplasm | Menaquinone 8 [extracellular space] ⇌ Menaquinone 8 [periplasm] | several | - | - | -
Mn2+ diffusion extracellular to periplasm | Mn2+ [extracellular space] ⇌ Mn2+ [periplasm] | several | - | - | -
manganese transport in via proton symport, periplasmatic | proton [periplasm] + Mn2+ [periplasm] → proton [cytosol] + Mn2+ [cytosol] | several | - | - | -
D-Mannitol diffusion extracellular to periplasm | D-Mannitol [extracellular space] ⇌ D-Mannitol [periplasm] | several | - | - | -
mannitol transport via PEP:Pyr PTS, periplasmatic | D-Mannitol [periplasm] + Phosphoenolpyruvate [cytosol] → D-Mannitol 1-phosphate [cytosol] + Pyruvate [cytosol] | several | - | - | -
3-(n-Morpholino)Propanesulfonic Acid diffusion extracellular to periplasm | 3-(n-Morpholino)Propanesulfonic Acid [extracellular space] ⇌ 3-(n-Morpholino)Propanesulfonic Acid [periplasm] | several | - | - | -